One subsystem of AGORA2 Bacillus cereus BDRD Cer4, a genome-scale metabolic model of Bacillus cereus BDRD Cer4, version 2.01: 11 reactions and 24 genes.

1. L-arabinitol:NADP oxidoreductase, EC 1.1.1.21
   L-arabinitol + Nicotinamide adenine dinucleotide phosphate <-> L-arabinose + proton + Nicotinamide adenine dinucleotide phosphate - reduced  (cytosol)
   Genes: BCERE0015_RS20270 or BCERE0015_RS15780 or BCERE0015_RS00975 or BCERE0015_RS24025
   MetaNetX MNXR757

2. L-arabinose isomerase, EC 5.3.1.4
   L-arabinose <-> L-Ribulose  (cytosol)
   Genes: BCERE0015_RS16500 or BCERE0015_RS14195
   MetaNetX MNXR5440

3. 2-dehydro-3-deoxygluconokinase, EC 2.7.1.178, 2.7.1.45
   2-Dehydro-3-deoxy-D-gluconate + ATP -> 2-Dehydro-3-deoxy-D-gluconate 6-phosphate + ADP + proton  (cytosol)
   Genes: BCERE0015_RS03480

4. D ribose aldose ketose isomerase
   D-ribose <-> D-ribulose  (cytosol)
   Genes: BCERE0015_RS05925
   MetaNetX MNXR71594

5. L-Galactono-1,4-lactone:oxygen 3-oxidoreductase
   L-Galactono-1,4-lactone + O2 <-> L-ascorbate + Hydrogen peroxide + proton  (cytosol)
   Genes: WP_000860348.1 or WP_001228070.1

6. D-Galactono-1,4-lactone hydroxyacylhydrolase
   gamma-D-Galactonolactone + Water <-> D-Galactonate + proton  (cytosol)
   Genes: WP_001254073.1

7. ATP:D-galacturonate 1-phosphotransferase
   ATP + D-Galacturonate <-> ADP + D-Galacturonate 1-phosphate  (cytosol)
   Genes: WP_001080568.1 or BCERE0015_RS13800 or WP_000106106.1 or WP_000537078.1 or BCERE0015_RS14080

8. L-ribulose-5-phosphate 3-epimerase, EC 5.1.3.22, 5.-.-.-
   L-Ribulose 5-phosphate <-> L-Xylulose 5-phosphate  (cytosol)
   Genes: 526978.3.3694_38.peg
   MetaNetX MNXR5347

9. UDP galactose:undecaprenyl-phosphate galactose phosphotransferase
   Undecaprenyl phosphate + UDP-D-galactose(2-) <-> alpha-D-Galactosyl-diphosphoundecaprenol + UMP  (cytosol)
   Genes: BCERE0015_RS25600 or BCERE0015_RS07690

10. UDPglucoseNAD+ oxidoreductase, EC 1.1.1.22
   Water + 2 Nicotinamide adenine dinucleotide + UDPglucose <-> 3 proton + 2 Nicotinamide adenine dinucleotide - reduced + UDP-D-glucuronate  (cytosol)
   Genes: WP_000704931.1 or BCERE0015_RS25250 or BCERE0015_RS02245
   MetaNetX MNXR70030

11. xylose isomerase, EC 5.3.1.5
   aldehydo-D-xylose <-> D-xylulose  (cytosol)
   Genes: WP_000103654.1 or BCERE0015_RS23785
   MetaNetX MNXR93714

Subsystem: Pentose and glucuronate interconversions